model_PKT_iprop (anicetdji/metabolic-modelling): Inorganic Ion Transport and Metabolism
Organism: Escherichia coli str. K-12 substr. MG1655
112 reactions and 82 genes.
The model file names no subsystems; reactions are grouped by the subsystem or pathway that their identifiers have in BiGG, VMH, KEGG or MetaCyc, so a group may be only a fragment of its pathway.

1. silver transport out via proton antiport
   silver [cytoplasm] + H+ [extracellular] -> silver [extracellular] + H+ [cytoplasm]
   Genes: cusC [b0572] and cusF [b0573] and cusB [b0574] and cusA [b0575]

2. aerobactin reductase
   2 Aerobactin + FADH2 -> 2 aerobactin minus Fe3 + FAD + 2 Fe2+ + 2 H+  (cytoplasm)

3. aerobactin secretion (to periplasm)
   aerobactin minus Fe3 [cytoplasm] + H+ [periplasm] -> aerobactin minus Fe3 [periplasm] + H+ [cytoplasm]

4. iron (Fe+2) transport out via proton antiport (periplasm)
   Fe2+ [cytoplasm] + H+ [periplasm] -> Fe2+ [periplasm] + H+ [cytoplasm]
   Genes: fieF [b3915]

5. iron (II) transport via ABC system (periplasm)
   ATP [cytoplasm] + Fe2+ [periplasm] + H2O [cytoplasm] -> ADP [cytoplasm] + Fe2+ [cytoplasm] + H+ [cytoplasm] + Phosphate [cytoplasm]
   Genes: feoB [b3409]

6. iron (II) transport in via proton symport (periplasm)
   Fe2+ [periplasm] + H+ [periplasm] -> Fe2+ [cytoplasm] + H+ [cytoplasm]
   Genes: mntH [b2392]

7. iron (+2) transport in via permease (no H+)
   Fe2+ [periplasm] -> Fe2+ [cytoplasm]
   Genes: zupT [b3040]

8. ferroxidase, EC 1.16.3.1
   4 Fe2+ + 4 H+ + O2 -> 4 Fe3+ + 2 H2O  (periplasm)
   Genes: cueO [b0123]

9. iron (III) transport via ABC system (periplasm to cytoplasm), EC 3.6.3.30
   ATP [cytoplasm] + Fe3+ [periplasm] + H2O [cytoplasm] -> ADP [cytoplasm] + Fe3+ [cytoplasm] + H+ [cytoplasm] + Phosphate [cytoplasm]

10. aerobactin reductase
   2 Aerobactin + Reduced FMN -> 2 aerobactin minus Fe3 + 2 Fe2+ + FMN + 2 H+  (cytoplasm)

11. aerobactin reductase
   2 Aerobactin + Reduced riboflavin -> 2 aerobactin minus Fe3 + 2 Fe2+ + 2 H+ + Riboflavin  (cytoplasm)

12. aerobactin Fe-loading reaction (spontaneous)
   aerobactin minus Fe3 + Fe3+ -> Aerobactin  (extracellular)
   Genes: none (spontaneous)

13. calcium (Ca+2) transport out via proton antiport (periplasm)
   Calcium [cytoplasm] + H+ [periplasm] -> Calcium [periplasm] + H+ [cytoplasm]
   Genes: chaA [b1216]

14. calcium / sodium antiporter (1:1)
   Calcium [cytoplasm] + Sodium [periplasm] <-> Calcium [periplasm] + Sodium [cytoplasm]
   Genes: yrbG [b3196]

15. chloride transport out via proton antiport (2:1) (periplasm)
   2 Chloride [periplasm] + H+ [cytoplasm] -> 2 Chloride [cytoplasm] + H+ [periplasm]
   Genes: clcA [b0155] or clcB [b1592]

16. coprogen(Fe(III)) reductase
   2 coprogen + FADH2 -> 2 coprogen unloaded (no Fe(III)) + FAD + 2 Fe2+ + 2 H+  (cytoplasm)

17. coprogen unloaded secretion
   coprogen unloaded (no Fe(III)) [cytoplasm] + H+ [periplasm] -> coprogen unloaded (no Fe(III)) [periplasm] + H+ [cytoplasm]

18. coprogen unloaded secretion (extracellular)
   coprogen unloaded (no Fe(III)) [periplasm] + H+ [periplasm] -> coprogen unloaded (no Fe(III)) [extracellular] + H+ [cytoplasm]

19. coprogen Fe-loading reaction (spontaneaous)
   coprogen unloaded (no Fe(III)) + Fe3+ -> coprogen  (extracellular)
   Genes: none (spontaneous)

20. coprogen(Fe(III)) reductase
   2 coprogen + Reduced FMN -> 2 coprogen unloaded (no Fe(III)) + 2 Fe2+ + FMN + 2 H+  (cytoplasm)

21. coprogen(Fe(III)) reductase
   2 coprogen + Reduced riboflavin -> 2 coprogen unloaded (no Fe(III)) + 2 Fe2+ + 2 H+ + Riboflavin  (cytoplasm)

22. Copper (Cu +1) ABC transporter (periplasm), EC 3.6.3.54
   ATP [cytoplasm] + Cu+ [cytoplasm] + H2O [cytoplasm] -> ADP [cytoplasm] + Cu+ [periplasm] + H+ [cytoplasm] + Phosphate [cytoplasm]
   Genes: copA [b0484]

23. Cuprous Oxidase (Cu+1), EC 1.16.3
   4 Cu+ + 4 H+ + O2 -> 4 Cu2+ + 2 H2O  (periplasm)
   Genes: cueO [b0123]

24. copper transport in via permease (no H+)
   Cu2+ [periplasm] -> Cu2+ [cytoplasm]
   Genes: zupT [b3040]

25. Copper (Cu+2) ABC transporter (periplasm), EC 3.6.3, 3.6.3.4
   ATP [cytoplasm] + Cu2+ [cytoplasm] + H2O [cytoplasm] -> ADP [cytoplasm] + Cu2+ [periplasm] + H+ [cytoplasm] + Phosphate [cytoplasm]
   Genes: zntA [b3469]

26. Cyanide sulfurtransferase (periplasmic), EC 2.8.1.1
   Hydrogen cyanide + Thiosulfate -> H+ + Sulfite + Thiocyanate  (periplasm)
   Genes: pspE [b1308]

27. FMNH2-dependent monooxygenase, EC 1.14.14.5
   Reduced FMN + Isethionic acid + O2 -> FMN + Glycolaldehyde + H2O + H+ + Sulfite  (cytoplasm)
   Genes: ssuD [b0935]

28. FMNH2-dependent monooxygenase (methanesulfonate), EC 1.14.14.34, 1.14.14.5, 1.14.14.
   Reduced FMN + methanesulfonate + O2 -> Formaldehyde + FMN + H2O + H+ + Sulfite  (cytoplasm)
   Genes: ssuD [b0935]

29. FMNH2-dependent monooxygenase (ethanesulfonate)
   ethanesulfonate + Reduced FMN + O2 -> Acetaldehyde + FMN + H2O + H+ + Sulfite  (cytoplasm)
   Genes: ssuD [b0935]

30. FMNH2-dependent monooxygenase (butanesulfonate), EC 1.14.14.5
   butanesulfonate + Reduced FMN + O2 -> Butanal + FMN + H2O + H+ + Sulfite  (cytoplasm)
   Genes: ssuD [b0935]

31. FMNH2-dependent monooxygenase (sulfoacetate)
   Reduced FMN + O2 + sulfoacetate -> FMN + Glyoxylate + H2O + H+ + Sulfite  (cytoplasm)
   Genes: ssuD [b0935]

32. iron transport from ferric-dicitrate via ABC system (periplasm)
   ATP [cytoplasm] + Fe(III)dicitrate [periplasm] + H2O [cytoplasm] -> ADP [cytoplasm] + 2 Citrate [cytoplasm] + Fe3+ [cytoplasm] + H+ [cytoplasm] + Phosphate [cytoplasm]
   Genes: fecB [b4290] and fecC [b4289] and fecD [b4288] and fecE [b4287]

33. ferric 2,3-dihydroxybenzoylserine transport via ABC system (periplasm)
   ATP [cytoplasm] + ferric 2,3-dihydroxybenzoylserine [periplasm] + H2O [cytoplasm] -> ADP [cytoplasm] + ferric 2,3-dihydroxybenzoylserine [cytoplasm] + H+ [cytoplasm] + Phosphate [cytoplasm]
   Genes: fepB [b0592] and fepC [b0588] and fepD [b0590] and fepG [b0589]

34. release of Fe(III) from ferric 2,3-dihydroxybenzoylserine
   ferric 2,3-dihydroxybenzoylserine -> 2,3-dihydroxybenzoylserine + Fe3+  (cytoplasm)

35. ferric-dicitrate transport via ABC system (periplasm)
   ATP [cytoplasm] + Fe(III)hydroxamate [periplasm] + H2O [cytoplasm] -> ADP [cytoplasm] + Fe(III)hydroxamate [cytoplasm] + H+ [cytoplasm] + Phosphate [cytoplasm]
   Genes: fhuB [b0153] and fhuC [b0151] and fhuD [b0152]

36. Fe(III)hydroxamate reductase
   FADH2 + 2 Fe(III)hydroxamate -> FAD + 2 Fe2+ + 2 Fe(III)hydoxamate, unloaded + 2 H+  (cytoplasm)

37. Fe(III)hydroxamate unloaded secretion
   Fe(III)hydoxamate, unloaded [cytoplasm] + H+ [periplasm] -> Fe(III)hydoxamate, unloaded [periplasm] + H+ [cytoplasm]

38. Fe(III)hydroxamate unloaded secretion (extracellular)
   Fe(III)hydoxamate, unloaded [periplasm] + H+ [periplasm] -> Fe(III)hydoxamate, unloaded [extracellular] + H+ [cytoplasm]

39. Fe(III) hydroxamate Fe-loading reaction (spontaneaous)
   Fe3+ + Fe(III)hydoxamate, unloaded -> Fe(III)hydroxamate  (extracellular)
   Genes: none (spontaneous)

40. Fe(III)hydroxamate reductase
   2 Fe(III)hydroxamate + Reduced FMN -> 2 Fe2+ + 2 Fe(III)hydoxamate, unloaded + FMN + 2 H+  (cytoplasm)

41. Fe(III)hydroxamate reductase
   2 Fe(III)hydroxamate + Reduced riboflavin -> 2 Fe2+ + 2 Fe(III)hydoxamate, unloaded + 2 H+ + Riboflavin  (cytoplasm)

42. ferrichrome transport via ABC system (periplasm), EC 3.6.3.34
   ATP [cytoplasm] + Ferrichrome [periplasm] + H2O [cytoplasm] -> ADP [cytoplasm] + Ferrichrome [cytoplasm] + H+ [cytoplasm] + Phosphate [cytoplasm]
   Genes: fhuB [b0153] and fhuC [b0151] and fhuD [b0152]

43. Ferrichrome reductase
   FADH2 + 2 Ferrichrome -> FAD + 2 Fe2+ + 2 Ferrichrome minus Fe(III) + 2 H+  (cytoplasm)

44. ferrichrome (minus Fe) secretion (to periplasm)
   Ferrichrome minus Fe(III) [cytoplasm] + H+ [periplasm] -> Ferrichrome minus Fe(III) [periplasm] + H+ [cytoplasm]

45. ferrichrome (minus Fe) secretion (to extracellular)
   Ferrichrome minus Fe(III) [periplasm] + H+ [periplasm] -> Ferrichrome minus Fe(III) [extracellular] + H+ [cytoplasm]

46. ferrichrome Fe(III)-loading reaction (spontaneous)
   Fe3+ + Ferrichrome minus Fe(III) -> Ferrichrome  (extracellular)
   Genes: none (spontaneous)

47. Ferrichrome reductase
   2 Ferrichrome + Reduced FMN -> 2 Fe2+ + 2 Ferrichrome minus Fe(III) + FMN + 2 H+  (cytoplasm)

48. Ferrichrome reductase
   2 Ferrichrome + Reduced riboflavin -> 2 Fe2+ + 2 Ferrichrome minus Fe(III) + 2 H+ + Riboflavin  (cytoplasm)

49. Fe-enterobactin transport via ABC system (periplasm), EC 3.6.3.34
   ATP [cytoplasm] + Fe-enterobactin [periplasm] + H2O [cytoplasm] -> ADP [cytoplasm] + Fe-enterobactin [cytoplasm] + H+ [cytoplasm] + Phosphate [cytoplasm]
   Genes: fepB [b0592] and fepC [b0588] and fepD [b0590] and fepG [b0589]

50. Enterochelin Esterase (Fe containing)
   Fe-enterobactin + 3 H2O -> 3 2,3-dihydroxybenzoylserine + Fe3+ + 3 H+  (cytoplasm)
   Genes: fes [b0585]

51. Fe-enterobactin reduction (Fe(III)-unloading)
   FADH2 + 2 Fe-enterobactin -> 2 Enterochelin + FAD + 2 Fe2+ + 2 H+  (cytoplasm)

52. Enterochelin Esterase, EC 3.1.1
   Enterochelin + 3 H2O -> 3 2,3-dihydroxybenzoylserine + 3 H+  (cytoplasm)
   Genes: fes [b0585]

53. Fe-enterobactin reduction (Fe(III)-unloading)
   2 Fe-enterobactin + Reduced FMN -> 2 Enterochelin + 2 Fe2+ + FMN + 2 H+  (cytoplasm)

54. Fe-enterobactin reduction (Fe(III)-unloading)
   2 Fe-enterobactin + Reduced riboflavin -> 2 Enterochelin + 2 Fe2+ + 2 H+ + Riboflavin  (cytoplasm)

55. enterochelin transport (secretion periplasm)
   Enterochelin [periplasm] + H+ [periplasm] -> Enterochelin [extracellular] + H+ [cytoplasm]
   Genes: tolC [b3035]

56. enterobactin Fe(III) binding (spontaneous)
   Enterochelin + Fe3+ -> Fe-enterobactin  (extracellular)
   Genes: none (spontaneous)

57. ferroxamine transport via ABC system (periplasm)
   ATP [cytoplasm] + ferroxamine [periplasm] + H2O [cytoplasm] -> ADP [cytoplasm] + ferroxamine [cytoplasm] + H+ [cytoplasm] + Phosphate [cytoplasm]
   Genes: fhuB [b0153] and fhuC [b0151] and fhuD [b0152]

58. ferroxamine reductase
   FADH2 + 2 ferroxamine -> FAD + 2 Fe2+ + 2 ferroxamine minus Fe(3) + 2 H+  (cytoplasm)
   Genes: fhuF [b4367]

59. ferroxamine (minus Fe3) secretion (to periplasm)
   ferroxamine minus Fe(3) [cytoplasm] + H+ [periplasm] -> ferroxamine minus Fe(3) [periplasm] + H+ [cytoplasm]

60. ferroxamine (minus Fe3) secretion (to extracellular)
   ferroxamine minus Fe(3) [periplasm] + H+ [periplasm] -> ferroxamine minus Fe(3) [extracellular] + H+ [cytoplasm]

61. ferroxamine Fe3-loading reaction (spontaneous)
   Fe3+ + ferroxamine minus Fe(3) -> ferroxamine  (extracellular)
   Genes: none (spontaneous)

62. ferroxamine reductase
   2 ferroxamine + Reduced FMN -> 2 Fe2+ + 2 ferroxamine minus Fe(3) + FMN + 2 H+  (cytoplasm)
   Genes: fhuF [b4367]

63. ferroxamine reductase
   2 ferroxamine + Reduced riboflavin -> 2 Fe2+ + 2 ferroxamine minus Fe(3) + 2 H+ + Riboflavin  (cytoplasm)
   Genes: fhuF [b4367]

64. Hydrogen sulfide oxidation
   Hydrogen sulfide + 2 O2 -> 2 H+ + Sulfate  (cytoplasm)

65. Mercury (Hg+2) ABC transporter (periplasm)
   ATP [cytoplasm] + H2O [cytoplasm] + Hg2+ [cytoplasm] -> ADP [cytoplasm] + H+ [cytoplasm] + Hg2+ [periplasm] + Phosphate [cytoplasm]
   Genes: zntA [b3469]

66. mercury (Hg+2) transport out via proton antiport (periplasm)
   H+ [periplasm] + Hg2+ [cytoplasm] -> H+ [cytoplasm] + Hg2+ [periplasm]
   Genes: fieF [b3915]

67. magnesium (Mg+2) transport in/out via proton antiport (periplasm)
   2 H+ [cytoplasm] + magnesium [periplasm] <-> 2 H+ [periplasm] + magnesium [cytoplasm]

68. magnesium (+2) transport in via diffusion
   magnesium [periplasm] -> magnesium [cytoplasm]
   Genes: corA [b3816]

69. Magnesium (Mg+2) ABC transporter (ubtake, periplasm), EC 3.6.3.2
   ATP [cytoplasm] + H2O [cytoplasm] + magnesium [periplasm] -> ADP [cytoplasm] + H+ [cytoplasm] + magnesium [cytoplasm] + Phosphate [cytoplasm]
   Genes: mgtA [b4242]

70. molybdate transport via ABC system (periplasm), EC 3.6.3.29
   ATP [cytoplasm] + H2O [cytoplasm] + Molybdate [periplasm] -> ADP [cytoplasm] + H+ [cytoplasm] + Molybdate [cytoplasm] + Phosphate [cytoplasm]
   Genes: (modA [b0763] and modB [b0764] and modC [b0765]) or (cysA [b2422] and cysU [b2424] and cysW [b2423] and sbp [b3917]) or (cysA [b2422] and cysP [b2425] and cysU [b2424] and cysW [b2423])

71. nitrious oxide transport (diffusion)
   Nitrous oxide [periplasm] <-> Nitrous oxide [cytoplasm]
   Genes: none (spontaneous)

72. sodium proton antiporter (H:NA is 1.5) (periplasm)
   3 H+ [periplasm] + 2 Sodium [cytoplasm] -> 3 H+ [cytoplasm] + 2 Sodium [periplasm]
   Genes: nhaB [b1186]

73. sodium proton antiporter (H:NA is 2) (periplasm)
   2 H+ [periplasm] + Sodium [cytoplasm] -> 2 H+ [cytoplasm] + Sodium [periplasm]
   Genes: nhaA [b0019]

74. sodium transport out via proton antiport (cytoplasm to periplasm)
   H+ [periplasm] + Sodium [cytoplasm] -> H+ [cytoplasm] + Sodium [periplasm]
   Genes: mdfA [b0842] or chaA [b1216]

75. ammonia reversible transport (periplasm)
   Ammonium [periplasm] <-> Ammonium [cytoplasm]
   Genes: amtB [b0451] (can also be spontaneous)

76. NO transport (diffusion)
   Nitric oxide [periplasm] <-> Nitric oxide [cytoplasm]
   Genes: none (spontaneous)

77. o2 transport via diffusion (periplasm)
   O2 [periplasm] <-> O2 [cytoplasm]
   Genes: none (spontaneous)

78. phosphate reversible transport via symport (periplasm)
   H+ [periplasm] + Phosphate [periplasm] <-> H+ [cytoplasm] + Phosphate [cytoplasm]
   Genes: pitB [b2987] or pitA [b3493]

79. phosphate transport via ABC system (uptake, periplasm), EC 3.6.3.27
   ATP [cytoplasm] + H2O [cytoplasm] + Phosphate [periplasm] -> ADP [cytoplasm] + H+ [cytoplasm] + 2 Phosphate [cytoplasm]
   Genes: pstA [b3726] and pstB [b3725] and pstC [b3727] and pstS [b3728]

80. selenate transport via proton symport (periplasm)
   2 H+ [periplasm] + Selenate [periplasm] -> 2 H+ [cytoplasm] + Selenate [cytoplasm]
   Genes: cysA [b2422] and cysP [b2425] and cysU [b2424] and cysW [b2423]

81. selenate reductase
   Menaquinol 8 + Selenate -> H2O + Menaquinone 8 + selenite  (cytoplasm)
   Genes: ynfE [b1587] and ynfF [b1588] and ynfG [b1589] and ynfH [b1590]

82. selenate glutathione reductase
   4 Reduced glutathione + 2 H+ + selenite -> Selenodiglutathione + Oxidized glutathione + 3 H2O  (cytoplasm)

83. selenate glutathione reductase II
   Selenodiglutathione + H+ + NADPH -> Glutathiolselenolate + Reduced glutathione + NADP+  (cytoplasm)

84. selenate glutathione reductase III
   Glutathiolselenolate + NADPH -> Reduced glutathione + NADP+ + Selenide  (cytoplasm)

85. arsenate reductase, EC 1.20.4.1
   arsenate + 2 Reduced glutathione -> arsenite + Oxidized glutathione + H2O  (cytoplasm)
   Genes: arsC [b3503] and grxB [b1064]

86. selenite transport via proton symport (periplasm)
   H+ [periplasm] + selenite [periplasm] -> H+ [cytoplasm] + selenite [cytoplasm]
   Genes: cysA [b2422] and cysP [b2425] and cysU [b2424] and cysW [b2423]

87. SO2 transport via diffusion (periplasm)
   sulfur dioxide [periplasm] <-> sulfur dioxide [cytoplasm]
   Genes: none (spontaneous)

88. sulfate transport in via proton symport (periplasm to cytoplasm)
   H+ [periplasm] + Sulfate [periplasm] -> H+ [cytoplasm] + Sulfate [cytoplasm]
   Genes: dauA [b1206]

89. sulfate transport via ABC system (periplasm), EC 3.6.3.25
   ATP [cytoplasm] + H2O [cytoplasm] + Sulfate [periplasm] -> ADP [cytoplasm] + H+ [cytoplasm] + Phosphate [cytoplasm] + Sulfate [cytoplasm]
   Genes: (cysA [b2422] and cysP [b2425] and cysU [b2424] and cysW [b2423]) or (modA [b0763] and modB [b0764] and modC [b0765]) or (cysA [b2422] and cysU [b2424] and cysW [b2423] and sbp [b3917])

90. thiosulfate transport via ABC system (periplasm), EC 3.6.3.25
   ATP [cytoplasm] + H2O [cytoplasm] + Thiosulfate [periplasm] -> ADP [cytoplasm] + H+ [cytoplasm] + Phosphate [cytoplasm] + Thiosulfate [cytoplasm]
   Genes: (cysA [b2422] and cysP [b2425] and cysU [b2424] and cysW [b2423]) or (cysA [b2422] and cysU [b2424] and cysW [b2423] and sbp [b3917])

91. tungstate transport via ABC system (periplasm), EC 3.6.3.55
   ATP [cytoplasm] + H2O [cytoplasm] + tungstate [periplasm] -> ADP [cytoplasm] + H+ [cytoplasm] + Phosphate [cytoplasm] + tungstate [cytoplasm]
   Genes: modA [b0763] and modB [b0764] and modC [b0765]

92. Cadmium (Cd+2) ABC transporter (periplasm), EC 3.6.3.3, 3.6.3.46
   ATP [cytoplasm] + Cadmium [cytoplasm] + H2O [cytoplasm] -> ADP [cytoplasm] + Cadmium [periplasm] + H+ [cytoplasm] + Phosphate [cytoplasm]
   Genes: zntA [b3469]

93. cadmium (+2) transport in via permease (no H+)
   Cadmium [periplasm] -> Cadmium [cytoplasm]
   Genes: zupT [b3040]

94. cadmium (Cd+2) transport out via proton antiport (periplasm)
   Cadmium [cytoplasm] + H+ [periplasm] -> Cadmium [periplasm] + H+ [cytoplasm]
   Genes: fieF [b3915] or zitB [b0752]

95. Cobalt (Co+2) ABC transporter (periplasm)
   ATP [cytoplasm] + Co2+ [cytoplasm] + H2O [cytoplasm] -> ADP [cytoplasm] + Co2+ [periplasm] + H+ [cytoplasm] + Phosphate [cytoplasm]
   Genes: zntA [b3469]

96. cobalt transport in via permease (no H+)
   Co2+ [periplasm] -> Co2+ [cytoplasm]
   Genes: zupT [b3040] or corA [b3816]

97. cobalt (Co+2) transport out via proton antiport (periplasm)
   Co2+ [cytoplasm] + H+ [periplasm] -> Co2+ [periplasm] + H+ [cytoplasm]
   Genes: zitB [b0752] or fieF [b3915]

98. Potassium ABC transporter (periplasm), EC 3.6.3.10, 3.6.3.12
   ATP [cytoplasm] + H2O [cytoplasm] + potassium [periplasm] -> ADP [cytoplasm] + H+ [cytoplasm] + potassium [cytoplasm] + Phosphate [cytoplasm]
   Genes: (kdpA [b0698] and kdpB [b0697] and kdpC [b0696]) or (kdpA [b0698] and kdpB [b0697] and kdpC [b0696] and kdpF [b4513])

99. potassium transport out via proton antiport (periplasm)
   H+ [periplasm] + potassium [cytoplasm] -> H+ [cytoplasm] + potassium [periplasm]
   Genes: chaA [b1216] or mdfA [b0842] or kefB [b3350] or kefC [b0047]

100. potassium transport in via proton symport (periplasm)
   H+ [periplasm] + potassium [periplasm] -> H+ [cytoplasm] + potassium [cytoplasm]
   Genes: (sapD [b1291] and trkA [b3290] and trkH [b3849]) or kch [b1250] or (sapD [b1291] and trkA [b3290] and trkG [b1363]) or kup [b3747]

101. manganese (Mn+2) transport out via proton antiport (periplasm)
   H+ [periplasm] + Mn2+ [cytoplasm] -> H+ [cytoplasm] + Mn2+ [periplasm]
   Genes: fieF [b3915] or zitB [b0752]

102. manganese transport in via permease (no H+)
   Mn2+ [periplasm] -> Mn2+ [cytoplasm]
   Genes: zupT [b3040]

103. Nickle (Ni+2) ABC transporter (periplasm), EC 3.6.3.24
   ATP [cytoplasm] + H2O [cytoplasm] + nickel [cytoplasm] -> ADP [cytoplasm] + H+ [cytoplasm] + nickel [periplasm] + Phosphate [cytoplasm]
   Genes: zntA [b3469]

104. nickel (+2) transport in via permease (no H+)
   nickel [periplasm] -> nickel [cytoplasm]
   Genes: corA [b3816]

105. nickle (Ni+2) transport out via proton antiport (periplasm)
   H+ [periplasm] + nickel [cytoplasm] -> H+ [cytoplasm] + nickel [periplasm]
   Genes: fieF [b3915] or zitB [b0752]

106. nickel transport via ABC system (uptake, periplasm), EC 3.6.3.24
   ATP [cytoplasm] + H2O [cytoplasm] + nickel [periplasm] -> ADP [cytoplasm] + H+ [cytoplasm] + nickel [cytoplasm] + Phosphate [cytoplasm]
   Genes: (nikA [b3476] and nikB [b3477] and nikC [b3478] and nikD [b3479] and nikE [b3480]) or mgtA [b4242]

107. nitrite transport in via proton symport, reversible (periplasm)
   H+ [periplasm] + Nitrite [periplasm] <-> H+ [cytoplasm] + Nitrite [cytoplasm]
   Genes: nirC [b3367] or narK [b1223]

108. nitrate transport in via nitrite antiport (periplasm)
   Nitrite [cytoplasm] + Nitrate [periplasm] -> Nitrite [periplasm] + Nitrate [cytoplasm]
   Genes: narK [b1223] or narU [b1469]

109. Zinc (Zn+2) ABC transporter, efflux (periplasm), EC 3.6.3.5
   ATP [cytoplasm] + H2O [cytoplasm] + Zinc [cytoplasm] -> ADP [cytoplasm] + H+ [cytoplasm] + Phosphate [cytoplasm] + Zinc [periplasm]
   Genes: zntA [b3469]

110. zinc transport in via permease (no H+)
   Zinc [periplasm] -> Zinc [cytoplasm]
   Genes: zupT [b3040]

111. zinc (Zn+2) transport out via proton antiport (periplasm)
   H+ [periplasm] + Zinc [cytoplasm] -> H+ [cytoplasm] + Zinc [periplasm]
   Genes: fieF [b3915] or zitB [b0752]

112. zinc (Zn+2) transport via ABC system (periplasm), EC 3.6.3.5
   ATP [cytoplasm] + H2O [cytoplasm] + Zinc [periplasm] -> ADP [cytoplasm] + H+ [cytoplasm] + Phosphate [cytoplasm] + Zinc [cytoplasm]
   Genes: znuA [b1857] and znuB [b1859] and znuC [b1858]

Genes: cusC, cusF, cusB, cusA, arsC, grxB, chaA, yrbG, zntA, fieF, zitB, zupT, clcA, clcB, corA, cueO, copA, pspE, fes, ssuD, feoB, mntH, fecB, fecC, fecD, fecE, fepB, fepC, fepD, fepG, fhuB, fhuC, fhuD, tolC, fhuF, kdpA, kdpB, kdpC, kdpF, sapD, trkA, trkH, kch, trkG, kup, mdfA, kefB, kefC, mgtA, modA, modB, modC, cysA, cysU, cysW, sbp, cysP, nhaB, nhaA, amtB, nikA, nikB, nikC, nikD, nikE, nirC, narK, narU, pitB, pitA, pstA, pstB, pstC, pstS, ynfE, ynfF, ynfG, ynfH, dauA, znuA, znuB, znuC